314723.4 (emmamglass/PATHGENN): Starch and sucrose metabolism
Organism: Borrelia hermsii DAH
5 reactions and 7 genes.
The model file names no subsystems; reactions are grouped by the subsystem or pathway that their identifiers have in BiGG, VMH, KEGG or MetaCyc, so a group may be only a fragment of its pathway.
The model names genes by KEGG entries, such as sale:EPH95_14030. These are probably homologs, not this organism's own genes.

reaction | equation | compartment | EC | gene rule | PMID
rxn11965 | TRHL + Protein N-pros-phosphohistidine <=> Trehalose 6-phosphate + Protein histidine | cytosol | 2.7.1.69 | sale:EPH95_14030 or bhr:BH0559 | -
Protein-N(pai)-phosphohistidine:sugar N(pai)-phosphotransferase | Maltose + Protein N-pros-phosphohistidine <=> maltose-6-phosphate + Protein histidine | cytosol | 2.7.1.69 | bhr:BH0559 or bhr:BH0645 or bhi:L283_00565 | -
1,4-alpha-D-Glucan:orthophosphate alpha-D-glucosyltransferase | Amylose + Glucose-1-phosphate <=> Starch + Phosphate | cytosol | 2.4.1.1 | bhr:BH0166 | -
Alpha,Alpha-Trehalase (Vacuolar) | H2O + TRHL <=> 2 D-Glucose | cytosol | 3.2.1.28 | grs:C7S20_11925 | -
UDP glucuronic epimerase | UDPglucuronate <=> UDPgalacturonate | cytosol | 5.1.3.6 | bhr:BH0444 | -

Genes: sale:EPH95_14030, bhr:BH0559, bhr:BH0645, bhi:L283_00565, bhr:BH0166, grs:C7S20_11925, bhr:BH0444